Path2Models BMID000000141558: Lipoic acid metabolism
Organism: Neisseria lactamica (strain 020-06)
4 reactions and 2 genes.
The model assigns no subsystems; reactions are grouped by the KEGG pathway of their KEGG reaction, so a group may be only a fragment of its pathway. Arrows are two-way because the pipeline did not curate directions.

- 2 5'-deoxyadenosine + 2 L-methionine zwitterion + a [lipoyl-carrier protein] N6-lipoyl-L-lysine <=> 2 S-adenosyl-L-methionine + Protein N6-(octanoyl)lysine + 2 a sulfur acceptor in the intracellular. protein N6-(octanoyl)lysine:sulfur sulfurtransferase (EC 2.8.1.8), encoded by NLA_10190.
- apoprotein + octanoyl-[acyl-carrier protein] <=> Protein N6-(octanoyl)lysine + holo-[acyl-carrier protein] in the intracellular. octanoyl-[acp]:protein N6-octanoyltransferase (EC 2.3.1.181), encoded by NLA_10200.
- holo-[acyl-carrier protein] + a [lipoyl-carrier protein] N6-lipoyl-L-lysine <=> Lipoyl-[acp] + apoprotein in the intracellular. lipoyl-[acp]:protein N6-lipoyltransferase (EC 2.3.1.181), encoded by NLA_10200.
- 2 5'-deoxyadenosine + 2 L-methionine zwitterion + Lipoyl-[acp] <=> 2 S-adenosyl-L-methionine + 2 a sulfur acceptor + octanoyl-[acyl-carrier protein] in the intracellular. octanoyl-[acp]:sulfur sulfurtransferase (EC 2.8.1.8), encoded by NLA_10190.